Pentose phosphate pathway in an organism or community that the file does not name
Subsystem of S22_minglc_871_04-11-2021 (andreas-wagner-uzh/community-assembly-2022), a genome-scale metabolic model of an organism or community that the file does not name. It holds 7 reactions.
The model file names no subsystems; reactions are grouped by the subsystem or pathway that their identifiers have in BiGG, VMH, KEGG or MetaCyc, so a group may be only a fragment of its pathway.

1. beta-D-Glucose:oxygen 1-oxidoreductase
   O2 + beta-D-Glucose -> H2O2 + Gluconolactone  (cytosol)

2. 2-amino-2-deoxy-D-gluconate ammonia-lyase
   Glucosaminate -> NH3 + 2ddglcn  (cytosol)

3. 2-dehydro-3-deoxy-D-gluconate D-glyceraldehyde-lyase (pyruvate-forming)
   2ddglcn <-> Pyruvate + glyald  (cytosol)

4. 2-dehydro-3-deoxy-D-gluconate-6-phosphate
   2ddg6p <-> Pyruvate + Glyceraldehyde3-phosphate  (cytosol)

5. Sedoheptulose-7-phosphate:D-glyceraldehyde-3-phosphate
   Glyceraldehyde3-phosphate + s7p <-> D-Erythrose4-phosphate + 6-O-phosphonato-beta-D-fructofuranose  (cytosol)

6. D-gluconate hydro-lyase
   glcn -> H2O + 2ddglcn  (cytosol)

7. beta-D-Glucose-6-phosphate:NADP+ 1-oxoreductase
   NADP + beta-D-Glucose 6-phosphate -> NADPH + H+ + 6pgl  (cytosol)